# DNA replication - Rhodoferax sp. AJA081-3
KEGG pathway rhoa03030
Organism: Rhodoferax sp. AJA081-3 (Prokaryotes > Bacteria > Betaproteobacteria > Rhodoferax)
Genes are placed on KEGG's reference pathway by orthology. The organism may not use every step.
Class: Genetic Information Processing > Replication and repair

A complex network of interacting proteins and enzymes is required for DNA replication. Generally, DNA replication follows a multistep enzymatic pathway. At the DNA replication fork, a DNA helicase (DnaB or MCM complex) precedes the DNA synthetic machinery and unwinds the duplex parental DNA in cooperation with the SSB or RPA. On the leading strand, replication occurs continuously in a 5 to 3 direction, whereas on the lagging strand, DNA replication occurs discontinuously by synthesis and joining of short Okazaki fragments. In prokaryotes, the leading strand replication apparatus consists of a DNA polymerase (pol III core), a sliding clamp (beta), and a clamp loader (gamma delta complex). The DNA primase (DnaG) is needed to form RNA primers. Normally, during replication of the lagging-strand DNA template, an RNA primer is removed either by an RNase H or by the 5 to 3 exonuclease activity of DNA pol I, and the DNA ligase joins the Okazaki fragments. In eukaryotes, three DNA polymerases (alpha, delta, and epsilon) have been identified. DNA primase forms a permanent complex with DNA polymerase alpha. PCNA and RFC function as a clamp and a clamp loader. FEN 1 and RNase H1 remove the RNA from the Okazaki fragments and DNA ligase I joins the DNA.

## Genes
- dnaQ (HZ993_04655): DNA polymerase III subunit epsilon [K02342; EC 2.7.7.7]
- dnaE (HZ993_05820): DNA polymerase III subunit alpha [K02337; EC 2.7.7.7]
- dnaX (HZ993_01435): DNA polymerase III subunit gamma/tau [K02343; EC 2.7.7.7]
- HZ993_16710: DNA polymerase III subunit delta [K02340; EC 2.7.7.7]
- HZ993_02455: DNA polymerase III subunit chi [K02339; EC 2.7.7.7]
- HZ993_14820: DNA polymerase III subunit beta [K02338; EC 2.7.7.7]
- dnaB (HZ993_03085): replicative DNA helicase [K02314; EC 5.6.2.3]
- HZ993_06500: DNA primase [K02316; EC 2.7.7.101]
- ssb (HZ993_16130): single-stranded DNA-binding protein [K03111]
- rnhA (HZ993_01470): ribonuclease HI [K03469; EC 3.1.26.4]
- rnhB (HZ993_01150): ribonuclease HII [K03470; EC 3.1.26.4]
- polA (HZ993_07835): DNA polymerase I [K02335; EC 2.7.7.7]
- ligA (HZ993_03565): NAD-dependent DNA ligase LigA [K01972; EC 6.5.1.2]
